A KEGG organism pathway
Organism: Flavobacterium sp. YJ01 (Prokaryotes > Bacteria > Bacteroidota > Flavobacterium)
The steps and any description are KEGG's general ones. This genome's genes are matched to them by orthology.
Only part of this genome's gene assignments is listed here.

Genes:
- ligA (P0R33_02890): DNA ligase (NAD+) [K01972; EC 6.5.1.2]
- dnaG (P0R33_08875): DNA primase [K02316; EC 2.7.7.101]
- polA (P0R33_09710): DNA polymerase I [K02335; EC 2.7.7.7]
- dnaE (P0R33_03395): DNA polymerase III subunit alpha [K02337; EC 2.7.7.7]
- dnaE (P0R33_06330): DNA polymerase III subunit alpha [K02337; EC 2.7.7.7]
- dnaE (P0R33_06710): DNA polymerase III subunit alpha [K02337; EC 2.7.7.7]
- dnaE (P0R33_07890): DNA polymerase III subunit alpha [K02337; EC 2.7.7.7]
- dnaE (P0R33_11280): DNA polymerase III subunit alpha [K02337; EC 2.7.7.7]
- dnaE (P0R33_21950): DNA polymerase III subunit alpha [K02337; EC 2.7.7.7]
- dnaE (P0R33_22535): DNA polymerase III subunit alpha [K02337; EC 2.7.7.7]
- dnaN (P0R33_07545): DNA polymerase III subunit beta [K02338; EC 2.7.7.7]
- P0R33_00415: 3'-5' exonuclease [K02342; EC 2.7.7.7]
- P0R33_02790: exonuclease domain-containing protein [K02342; EC 2.7.7.7]
- P0R33_08080: 3'-5' exonuclease [K02342; EC 2.7.7.7]
- dnaX (P0R33_20560): DNA polymerase III subunit gamma/tau [K02343; EC 2.7.7.7]
- rnhA (P0R33_12115): ribonuclease HI [K03469; EC 3.1.26.4]

This pathway is DNA replication - Flavobacterium sp. YJ01.
KEGG pathway fly03030
Class: Genetic Information Processing > Replication and repair

A complex network of interacting proteins and enzymes is required for DNA replication. Generally, DNA replication follows a multistep enzymatic pathway. At the DNA replication fork, a DNA helicase (DnaB or MCM complex) precedes the DNA synthetic machinery and unwinds the duplex parental DNA in cooperation with the SSB or RPA. On the leading strand, replication occurs continuously in a 5 to 3 direction, whereas on the lagging strand, DNA replication occurs discontinuously by synthesis and joining of short Okazaki fragments. In prokaryotes, the leading strand replication apparatus consists of a DNA polymerase (pol III core), a sliding clamp (beta), and a clamp loader (gamma delta complex). The DNA primase (DnaG) is needed to form RNA primers. Normally, during replication of the lagging-strand DNA template, an RNA primer is removed either by an RNase H or by the 5 to 3 exonuclease activity of DNA pol I, and the DNA ligase joins the Okazaki fragments. In eukaryotes, three DNA polymerases (alpha, delta, and epsilon) have been identified. DNA primase forms a permanent complex with DNA polymerase alpha. PCNA and RFC function as a clamp and a clamp loader. FEN 1 and RNase H1 remove the RNA from the Okazaki fragments and DNA ligase I joins the DNA.
